One subsystem of 1207470.4 (emmamglass/Bacterial_Pathogens_GENRE_Database), a genome-scale metabolic model of Streptococcus pyogenes M1 476: 81 reactions and 91 genes.
The model file names no subsystems; reactions are grouped by the subsystem or pathway that their identifiers have in BiGG, VMH, KEGG or MetaCyc, so a group may be only a fragment of its pathway.
The model names genes by KEGG entries, such as spy:SPy_0872. These are probably homologs, not this organism's own genes.

1. 5'-Nucleotidase, EC 3.1.3.5
   AMP + H2O => Adenosine + Phosphate  (cytosol)
   Genes: spy:SPy_0872 or paee:R70331_06225 or bih:BIP78_1623 or bcir:C2I06_22655

2. Purine Nucleoside Phosphorylase, EC 2.4.2.1
   Phosphate + Adenosine <=> Adenine + Ribose 1-phosphate  (cytosol)
   Genes: spy:SPy_0892 or spy:SPy_0894

3. Deoxyadenosine:orthophosphate ribosyltransferase, EC 2.4.2.1
   Adenine + deoxyribose-1-phosphate => Phosphate + Deoxyadenosine  (cytosol)
   Genes: spy:SPy_0892 or spy:SPy_0894

4. ATP:deoxyadenosine 5'-phosphotransferase, EC 2.7.1.76
   ATP + Deoxyadenosine <=> ADP + H+ + dAMP  (cytosol)
   Genes: ldb:Ldb2196

5. 2'-Deoxyadenosine 5'-monophosphate phosphohydrolase, EC 3.1.3.5
   dAMP + H2O => Deoxyadenosine + Phosphate  (cytosol)
   Genes: spy:SPy_0872 or paee:R70331_06225 or bih:BIP78_1623 or bcir:C2I06_22655

6. Atp:Damp Phosphotransferase, EC 2.7.4.11, 2.7.4.3
   ATP + H+ + dAMP <=> ADP + dADP  (cytosol)
   Genes: spy:SPy_0074

7. 2'-Deoxyadenosine 5'-diphosphate:oxidized-thioredoxin, EC 1.17.4.1
   ADP + trdrd <=> dADP + H2O + trdox  (cytosol)
   Genes: spy:SPy_0427 or jpo:G7058_09485 or spy:SPy_0425 or spy:SPy_1375 or spy:SPy_1378 or abi:Aboo_1160

8. Dadp Phosphotransferase, EC 2.7.4.6
   ATP + dADP <=> ADP + dATP  (cytosol)
   Genes: spg:SpyM3_0584

9. 2'-Deoxyadenosine 5'-Triphosphate:Oxydized-Thioredoxin 2'-Oxidoreductase, EC 1.17.4.2
   ATP + trdrd <=> H2O + dATP + trdox  (cytosol)
   Genes: cace:CACET_c36640

10. dATP:pyruvate 2-O-phosphotransferase, EC 2.7.1.40
   Phosphoenolpyruvate + H+ + dADP <=> Pyruvate + dATP  (cytosol)
   Genes: spy:SPy_1282

11. GTP:pyruvate 2-O-phosphotransferase, EC 2.7.1.40
   GDP + Phosphoenolpyruvate + H+ <=> Pyruvate + GTP  (cytosol)
   Genes: spy:SPy_1282

12. dATP:pyruvate O2-phosphotransferase, EC 2.7.1.40
   Phosphoenolpyruvate + H+ + dGDP <=> Pyruvate + dGTP  (cytosol)
   Genes: spy:SPy_1282

13. Dgdp Phosphotransferase, EC 2.7.4.6
   ATP + dGDP <=> ADP + dGTP  (cytosol)
   Genes: spg:SpyM3_0584

14. 2'-Deoxyguanosine 5'-Triphosphate:Oxydized-Thioredoxin 2'-Oxidoreductase, EC 1.17.4.2
   GTP + trdrd <=> H2O + dGTP + trdox  (cytosol)
   Genes: cace:CACET_c36640

15. 2'-Deoxyguanosine 5'-triphosphate diphosphohydrolase, EC 3.6.1.-, 3.6.1.19
   H2O + dGTP => PPi + 2 H+ + dGMP  (cytosol)
   Genes: ntr:B0W44_04475 or spy:SPy_0362

16. 2'-Deoxyguanosine 5'-monophosphate phosphohydrolase, EC 3.1.3.5
   dGMP + H2O => Deoxyguanosine + Phosphate  (cytosol)
   Genes: spy:SPy_0872 or paee:R70331_06225 or bih:BIP78_1623 or bcir:C2I06_22655

17. Dgmp Phosphotransferase, EC 2.7.4.12, 2.7.4.8
   ATP + H+ + dGMP <=> ADP + dGDP  (cytosol)
   Genes: spy:SPy_1632

18. 2'-Deoxyguanosine 5'-diphosphate:oxidized-thioredoxin, EC 1.17.4.1
   GDP + trdrd <=> dGDP + H2O + trdox  (cytosol)
   Genes: spy:SPy_0427 or jpo:G7058_09485 or spy:SPy_0425 or spy:SPy_1375 or spy:SPy_1378 or abi:Aboo_1160

19. ADENPRIBOSYLTRAN-RXN, EC 2.4.2.7, 2.4.2.8
   PRPP + Adenine => PPi + AMP + H+  (cytosol)
   Genes: syf:Synpcc7942_2454 or spy:SPy_0927 or spz:M5005_Spy0012

20. Inosine:Phosphate Alpha-D-Ribosyltransferase, EC 2.4.2.1, 2.4.2.15
   HYXN + Ribose 1-phosphate => Phosphate + Inosine  (cytosol)
   Genes: spy:SPy_0892 or spy:SPy_0894

21. 5'-AMP nucleotidase, EC 3.1.3.5, 3.1.3.99
   IMP + H2O <=> Inosine + Phosphate  (cytosol)
   Genes: spy:SPy_0872 or paee:R70331_06225 or bih:BIP78_1623 or bcir:C2I06_22655

22. Xanthosine:Orthophosphate Ribosyltransferase, EC 2.4.2.-, 2.4.2.1
   XAN + Ribose 1-phosphate => Phosphate + Xanthosine  (cytosol)
   Genes: spy:SPy_0892 or spy:SPy_0894

23. Purine Nucleoside Phosphorylase, EC 2.4.2.1, 2.4.2.15
   Guanine + Ribose 1-phosphate => Phosphate + Guanosine  (cytosol)
   Genes: spy:SPy_0892 or spy:SPy_0894

24. 5'-AMP nucleotidase, EC 3.1.3.5
   GMP + H2O <=> Guanosine + Phosphate  (cytosol)
   Genes: spy:SPy_0872 or paee:R70331_06225 or bih:BIP78_1623 or bcir:C2I06_22655

25. Adenylate Cyclase, Nucleus, EC 4.6.1.1
   ATP => cAMP + PPi + H+  (cytosol)
   Genes: ter:Tery_3412 or dfl:DFE_0830 or lfs:HFV01_24045 or lfs:HFV01_26090 or bof:FQV39_14950 or len:LEP3755_10520 or lil:LA_4008 or aba:Acid345_2395

26. Guanylate Cyclase, Nucleus, EC 4.6.1.1, 4.6.1.2
   GTP => cGMP + PPi + H+  (cytosol)
   Genes: ter:Tery_3412 or dfl:DFE_0830 or lfs:HFV01_24045 or lfs:HFV01_26090 or bof:FQV39_14950 or len:LEP3755_10520 or lil:LA_4008 or aba:Acid345_2395

27. ATP:carbamate phosphotransferase, EC 2.7.2.2
   ADP + 2 H+ + Carbamoylphosphate => ATP + CO2 + NH3  (cytosol)
   Genes: spy:SPy_1541

28. Gtp Diphosphokinase, EC 2.7.6.5
   ATP + GTP <=> Guanosine 5'-triphosphate,3'-diphosphate + AMP + 2 H+  (cytosol)
   Genes: spy:SPy_1125 or spz:M5005_Spy0679 or lai:LAC30SC_07970 or spy:SPy_1981

29. Guanosine-5'-Triphosphate,3'-Diphosphate Pyrophosphatase, EC 3.6.1.11, 3.6.1.40
   H2O + Guanosine 5'-triphosphate,3'-diphosphate => Guanosine 3',5'-bis(diphosphate) + Phosphate + H+  (cytosol)
   Genes: tav:G4V39_10830

30. Guanosine-3',5'-bis(diphosphate) 3'-pyrophosphohydrolase, EC 3.1.7.2
   H2O + Guanosine 3',5'-bis(diphosphate) => PPi + GDP  (cytosol)
   Genes: spy:SPy_1981

31. Deoxyguanosine:orthophosphate ribosyltransferase, EC 2.4.2.1, 2.4.2.4
   Guanine + deoxyribose-1-phosphate => Phosphate + Deoxyguanosine  (cytosol)
   Genes: spy:SPy_0892 or spy:SPy_0894

32. Deoxyinosine:orthophosphate ribosyltransferase, EC 2.4.2.1, 2.4.2.4
   HYXN + deoxyribose-1-phosphate => Deoxyinosine + Phosphate  (cytosol)
   Genes: spy:SPy_0892 or spy:SPy_0894

33. Polyribonucleotide:Phosphate Guanylyltransferase, EC 2.7.7.8
   Phosphate => GDP  (cytosol)
   Genes: sdq:SDSE167_0266 or spy:SPy_1946

34. Polyribonucleotide:Phosphate Adenylyltransferase, EC 2.7.7.8
   Phosphate => ADP  (cytosol)
   Genes: sdq:SDSE167_0266 or spy:SPy_1946

35. Diphosphate 5-Phospho-Alpha-D-Ribosyltransferase, EC 2.4.2.22, 2.4.2.7, 2.4.2.8
   PRPP + Guanine => PPi + H+ + GMP  (cytosol)
   Genes: syf:Synpcc7942_2454 or spy:SPy_0927 or spy:SPy_1136 or spz:M5005_Spy0012 or pchi:PC41400_10305

36. Inosine-5'-Phosphate:Nadp+ Oxidoreductase (Aminating), EC 1.6.6.8, 1.7.1.7
   NADPH + 2 H+ + GMP => NADP + NH3 + IMP  (cytosol)
   Genes: spy:SPy_1135

37. ADENYLOSUCCINATE-SYNTHASE-RXN, EC 6.3.4.4
   GTP + L-Aspartate + IMP => Adenylosuccinate + Phosphate + GDP + 2 H+  (cytosol)
   Genes: spz:M5005_Spy0136

38. 6-N-(1,2-dicarboxyethyl)AMP AMP-lyase, EC 4.3.2.2
   Adenylosuccinate <=> AMP + Fumarate  (cytosol)
   Genes: spy:SPy_0036

39. 6-N-(1,2-Dicarboxyethyl)Amp Amp-Lyase, EC 4.3.2.2
   SAICAR <=> Fumarate + AICAR  (cytosol)
   Genes: spy:SPy_0036

40. 10-Formyltetrahydrofolate:5'-phosphoribosyl-5-amino-4-, EC 2.1.2.3
   10-Formyltetrahydrofolate + AICAR <=> FAICAR + Tetrahydrofolate  (cytosol)
   Genes: spz:M5005_Spy0027

41. Phosphoribosylglycinamide Formyltransferase, EC 2.1.2.2
   10-Formyltetrahydrofolate + GAR <=> H+ + Tetrahydrofolate + N-Formyl-GAR  (cytosol)
   Genes: spy:SPy_0028

42. Phosphoribosylformylglycinamidine Synthase, EC 6.3.5.3
   H2O + ATP + L-Glutamine + N-Formyl-GAR => 5'-Phosphoribosylformylglycinamidine + ADP + Phosphate + L-Glutamate + H+  (cytosol)
   Genes: spy:SPy_0025

43. Phosphoribosylformylglycinamidine Cyclo-Ligase, EC 6.3.3.1
   ATP + 5'-Phosphoribosylformylglycinamidine <=> AIR + ADP + Phosphate + H+  (cytosol)
   Genes: spy:SPy_0027 or bpro:PMF13cell1_05378

44. 5-Amino-1-(5-Phospho-D-Ribosyl)Imidazole:Carbon-Dioxide Ligase (Adp-Forming), EC 6.3.4.18
   ATP + H2CO3 + AIR => 5-phosphoribosyl-5-carboxyaminoimidazole + ADP + Phosphate + 2 H+  (cytosol)
   Genes: spya:A20_0064

45. IMP 1,2-hydrolase (decyclizing), EC 2.1.2.3, 3.5.4.10
   FAICAR => H2O + IMP  (cytosol)
   Genes: spz:M5005_Spy0027

46. IMP dehydrogenase, EC 1.1.1.205
   H2O + NAD + IMP <=> NADH + H+ + XMP  (cytosol)
   Genes: spy:SPy_2206 or hwa:HQ_2382A

47. Xanthosine 5'-Phosphate Phosphohydrolase, EC 3.1.3.5
   XMP + H2O => Xanthosine + Phosphate  (cytosol)
   Genes: spy:SPy_0872 or paee:R70331_06225 or bih:BIP78_1623 or bcir:C2I06_22655

48. Gmp Synthetase, EC 6.3.4.1, 6.3.5.2
   ATP + NH3 + XMP => PPi + AMP + 3 H+ + GMP  (cytosol)
   Genes: spy:SPy_1204

49. Guanylate Kinase, EC 2.7.4.8
   ATP + H+ + GMP <=> ADP + GDP  (cytosol)
   Genes: spy:SPy_1632

50. GMP synthase, EC 6.3.5.2
   H2O + ATP + L-Glutamine + XMP => PPi + AMP + L-Glutamate + 3 H+ + GMP  (cytosol)
   Genes: spy:SPy_1204

51. 1-(5'-Phosphoribosyl)-5-Amino-4-Imidazolecarboxamide:Pyrophosphate Phosphoribosyltransferase, EC 2.4.2.7
   5-Amino-4-imidazolecarboxyamide + PRPP => AICAR + PPi + H+  (cytosol)
   Genes: syf:Synpcc7942_2454 or spy:SPy_0927

52. Deoxyadenosine 5'-Triphosphate:Dna Deoxynucleotidyltransferase (Dna-Directed), EC 2.7.7.7
   PPi => dATP  (cytosol)
   Genes: spy:SPy_1407 or red:roselon_02467 or spz:M5005_Spy1582 or spy:SPy_1364 or kbs:EPA93_43445 or spy:SPy_1284 or spy:SPy_0003 or spy:SPy_0400 or epo:Epro_0972 or rgn:RGna_12450 or rrs:RoseRS_1899 or mcom:NCTC10178_00410 or spz:M5005_Spy1672 or spz:M5005_Spy0159

53. Deoxyguanosine 5'-Triphosphate:Dna Deoxynucleotidyltransferase (Dna-Directed), EC 2.7.7.7
   PPi => dGTP  (cytosol)
   Genes: spy:SPy_1407 or red:roselon_02467 or spz:M5005_Spy1582 or spy:SPy_1364 or kbs:EPA93_43445 or spy:SPy_1284 or spy:SPy_0003 or spy:SPy_0400 or epo:Epro_0972 or rgn:RGna_12450 or rrs:RoseRS_1899 or mcom:NCTC10178_00410 or spz:M5005_Spy1672 or spz:M5005_Spy0159

54. Adp-Ribose Pyrophosphatase, EC 3.6.1.-, 3.6.1.13, 3.6.1.21
   H2O + ADPribose => AMP + 2 H+ + ribose-5-phosphate  (cytosol)
   Genes: sula:BFU36_10370 or spy:SPy_0444

55. Adenylokinase, EC 2.7.4.3
   ATP + AMP + H+ <=> 2 ADP  (cytosol)
   Genes: spy:SPy_0074

56. Sulfate Adenylyltransferase, EC 2.7.7.4
   PPi + APS => Sulfate + ATP  (cytosol)
   Genes: bvl:BF3285c1_0489 or gur:Gura_3828 or fer:FNB15_04195 or gao:A2G06_08380 or rpe:RPE_1761

57. Adenylylsulfate Kinase, EC 2.7.1.25
   ATP + APS <=> ADP + 3-phosphoadenylylsulfate + H+  (cytosol)
   Genes: bvl:BF3285c1_0489 or gur:Gura_3828 or fer:FNB15_04195 or rpe:RPE_1761

58. ATP:IDP phosphotransferase, EC 2.7.4.6
   IDP + ATP <=> ITP + ADP  (cytosol)
   Genes: spg:SpyM3_0584

59. Inosine 5'-triphosphate pyrophosphohydrolase, EC 3.6.1.-, 3.6.1.19, 3.6.1.8
   H2O + ITP => PPi + 2 H+ + IMP  (cytosol)
   Genes: ntr:B0W44_04475 or spy:SPy_0362

60. ATP:ADP phosphatransferase
   =>
   Genes: spg:SpyM3_0584 Closed in the default model.

61. Gdp Phosphotransferase, EC 2.7.4.6
   ATP + GDP <=> ADP + GTP  (cytosol)
   Genes: spg:SpyM3_0584

62. Atp:Didp Phosphotransferase, EC 2.7.4.6
   dIDP + ATP <=> dITP + ADP  (cytosol)
   Genes: spg:SpyM3_0584

63. 2'-Deoxyinosine-5'-triphosphate pyrophosphohydrolase, EC 3.6.1.-, 3.6.1.19
   H2O + dITP => dIMP + PPi + 2 H+  (cytosol)
   Genes: ntr:B0W44_04475 or spy:SPy_0362

64. AMP polynucleotidylexotransferase, EC 2.7.7.19, 2.7.7.48, 2.7.7.6
   PPi => ATP  (cytosol)
   Genes: spy:SPy_1895 or spy:SPy_0099 or spy:SPy_0080 or spy:SPy_0098 or coo:CCU_27490 or spz:M5005_Spy1340

65. Gtp:Rna Guanylyltransferase (Dna-Directed), EC 2.7.7.48, 2.7.7.6
   PPi => GTP  (cytosol)
   Genes: spy:SPy_1895 or spy:SPy_0099 or spy:SPy_0080 or spy:SPy_0098 or coo:CCU_27490 or spz:M5005_Spy1340

66. 3.6.4.9-RXN, EC 3.6.1.15, 3.6.1.3, 3.6.1.5
   H2O + ATP => ADP + Phosphate + H+  (cytosol)
   Genes: saf:SULAZ_1426 or smeg:C770_GR4pA158 or spz:M5005_Spy1405 or asan:AWM72_03570

67. APS:ATP adenylyltransferase, EC 2.7.7.53
   ATP + APS => AppppA + Sulfate + H+  (cytosol)
   Genes: cef:CE0265 or erd:G7062_09790

68. ADP:ATP adenylyltransferase, EC 2.7.7.53
   ATP + ADP => Phosphate + H+ + AppppA  (cytosol)
   Genes: cef:CE0265 or erd:G7062_09790

69. 2',3'-Cyclic GMP 3'-nucleotidohydrolase, EC 3.1.4.16
   2',3'-Cyclic GMP + H2O <=> Gp + H+  (cytosol)
   Genes: bcir:C2I06_22655

70. 3'-nucleotidase (GMP), EC 3.1.3.6
   H2O + Gp => Phosphate + Guanosine  (cytosol)
   Genes: bcir:C2I06_22655

71. 2',3'-Cyclic AMP 3'-nucleotidohydrolase, EC 3.1.4.16
   2',3'-Cyclic AMP + H2O <=> 3'-AMP + H+  (cytosol)
   Genes: bcir:C2I06_22655

72. 3'-Adenosine monophosphate phosphohydrolase, EC 3.1.3.6
   H2O + 3'-AMP => Phosphate + Adenosine  (cytosol)
   Genes: bcir:C2I06_22655

73. Xmp:Pyrophosphate Phosphoribosyltransferase, EC 2.4.2.22, 2.4.2.8
   PRPP + XAN => PPi + H+ + XMP  (cytosol)
   Genes: spy:SPy_1136 or spz:M5005_Spy0012 or pchi:PC41400_10305

74. Glutamine Ribosylpyrophosphate 5-Phosphate Amidotransferase, EC 2.4.2.14
   H2O + L-Glutamine + PRPP => PPi + L-Glutamate + H+ + 5-Phosphoribosylamine  (cytosol)
   Genes: spy:SPy_0026

75. Phosphoribosylglycinamide Synthetase, EC 6.3.4.13
   5-Phosphoribosylamine + ATP + Glycine => ADP + Phosphate + H+ + GAR  (cytosol)
   Genes: spy:SPy_0032

76. XTP pyrophosphohydrolase, EC 3.6.1.-, 3.6.1.19, 3.6.1.66
   XTP + H2O => PPi + 2 H+ + XMP  (cytosol)
   Genes: ntr:B0W44_04475 or spy:SPy_0362

77. GTP diphosphohydrolase (diphosphate-forming), EC 3.6.1.19, 3.6.1.8
   H2O + GTP => PPi + 2 H+ + GMP  (cytosol)
   Genes: ntr:B0W44_04475 or spy:SPy_0362

78. 5-carboxyamino-1-(5-phospho-D-ribosyl)imidazole carboxymutase, EC 5.4.99.18
   5'-Phosphoribosyl-4-carboxy-5-aminoimidazole => 5-phosphoribosyl-5-carboxyaminoimidazole + H+  (cytosol)
   Genes: spya:A20_0063

79. Hypoxanthine Phosphoribosyltransferase, EC 2.4.2.8
   PRPP + HYXN => PPi + H+ + IMP  (cytosol)
   Genes: spz:M5005_Spy0012

80. Phosphoribosylaminoimidazole-Succinocarboxamide Synthetase, EC 6.3.2.6
   ATP + L-Aspartate + 5'-Phosphoribosyl-4-carboxy-5-aminoimidazole => SAICAR + ADP + Phosphate + 2 H+  (cytosol)
   Genes: spy:SPy_0024

81. Urate,Nadh:Oxygen Oxidoreductase (5-Hydroxyisourate Forming), EC 1.14.13.113
   Urate + NADH + O2 + H+ => 5-Hydroxyisourate + H2O + NAD  (cytosol)
   Genes: kgy:EHF36_08190

Genes: spy:SPy_0872, paee:R70331_06225, bih:BIP78_1623, bcir:C2I06_22655, spy:SPy_0028, ter:Tery_3412, dfl:DFE_0830, lfs:HFV01_24045, lfs:HFV01_26090, bof:FQV39_14950, len:LEP3755_10520, lil:LA_4008, aba:Acid345_2395, spy:SPy_1541, spy:SPy_0427, jpo:G7058_09485, spy:SPy_0425, spy:SPy_1375, spy:SPy_1378, abi:Aboo_1160, spy:SPy_1125, spz:M5005_Spy0679, lai:LAC30SC_07970, spy:SPy_1981, spy:SPy_0892, spy:SPy_0894, sdq:SDSE167_0266, spy:SPy_1946, syf:Synpcc7942_2454, spy:SPy_0927, spz:M5005_Spy0012, spy:SPy_1136, pchi:PC41400_10305, spy:SPy_1407, red:roselon_02467, spz:M5005_Spy1582, spy:SPy_1364, kbs:EPA93_43445, spy:SPy_1284, spy:SPy_0003, spy:SPy_0400, epo:Epro_0972, rgn:RGna_12450, rrs:RoseRS_1899, mcom:NCTC10178_00410, spz:M5005_Spy1672, spz:M5005_Spy0159, sula:BFU36_10370, spy:SPy_0444, spy:SPy_0074, spz:M5005_Spy0136, bvl:BF3285c1_0489, gur:Gura_3828, fer:FNB15_04195, gao:A2G06_08380, rpe:RPE_1761, spy:SPy_2206, hwa:HQ_2382A, spz:M5005_Spy0027, spg:SpyM3_0584, spy:SPy_1895, spy:SPy_0099, spy:SPy_0080, spy:SPy_0098, coo:CCU_27490, spz:M5005_Spy1340, saf:SULAZ_1426, smeg:C770_GR4pA158, spz:M5005_Spy1405, asan:AWM72_03570, cace:CACET_c36640, spy:SPy_0025, spy:SPy_0032, cef:CE0265, erd:G7062_09790, spy:SPy_0027, bpro:PMF13cell1_05378, spy:SPy_0026, spy:SPy_1135, ntr:B0W44_04475, spy:SPy_0362, tav:G4V39_10830, ldb:Ldb2196, spya:A20_0063, spy:SPy_0024, spy:SPy_1282, spy:SPy_1632, kgy:EHF36_08190, spy:SPy_1204, spy:SPy_0036, spya:A20_0064

Subsystem: Purine metabolism